reduced_model_WT_P2_Bio141_with_exchange_reactions (LewisLabUCSD/iCHO3K): TRYPTOPHAN METABOLISM
Organism: an organism or community that the file does not name
37 reactions and 48 genes.

1. 3-Hydroxy-L-kynurenine:2-oxoglutarate aminotransferase, EC 2.6.1.7
   2-oxoglutarate + 3 hydroxy l kynurenine c10h12n2o4 → l-glutamate(1-) + 4-(2-amino-3-hydroxyphenyl)-2,4-dioxobutanoate  (cytosol)
   Genes: Aadat or Kyat1

2. Spontaneous reaction
   4-(2-amino-3-hydroxyphenyl)-2,4-dioxobutanoate ⇌ h2o + xanthurenic acid  (cytosol)

3. Kynurenine-Oxoglutarate Transaminase
   2-oxoglutarate + 3 hydroxy l kynurenine c10h12n2o4 ⇌ h2o + l-glutamate(1-) + xanthurenic acid  (cytosol)
   Genes: Kyat1 or Kyat3 or LOC100771752

4. Kynurenine-Oxoglutarate Transaminase
   2-oxoglutarate + l-kynurenine ⇌ h2o + l-glutamate(1-) + 4-hydroxy-2-quinolinecarboxylic acid  (cytosol)
   Genes: Kyat1 or Kyat3 or LOC100771752

5. 4-(2-Aminophenyl)-2,4-dioxobutanoate dehydratase
   4-(2-aminophenyl)-2,4-dioxobutanoate ⇌ h2o + 4-hydroxy-2-quinolinecarboxylic acid  (cytosol)

6. 3-Hydroxy-L-kynurenine:2-oxoglutarate aminotransferase, EC 2.6.1.7
   2-oxoglutarate + 3-hydroxy-l-kynurenine → l-glutamate(1-) + 4-(2-amino-3-hydroxyphenyl)-2,4-dioxobutanoate  (mitochondrion)
   Genes: Got2 or LOC100771752 or Kyat3 or Kyat1

7. Spontaneous reaction
   4-(2-amino-3-hydroxyphenyl)-2,4-dioxobutanoate ⇌ h2o + xanthurenic acid  (mitochondrion)

8. Kynurenine-Oxoglutarate Transaminase
   2-oxoglutarate + 3-hydroxy-l-kynurenine ⇌ h2o + l-glutamate(1-) + xanthurenic acid  (mitochondrion)
   Genes: Aadat

9. Kynurenine-Oxoglutarate Transaminase
   2-oxoglutarate + l-kynurenine ⇌ h2o + l-glutamate(1-) + kynurenate  (mitochondrion)
   Genes: Kyat3 or Kyat1

10. 4-(2-Aminophenyl)-2,4-dioxobutanoate dehydratase (mitochondrial)
   4-(2-aminophenyl)-2,4-dioxobutanoate ⇌ h2o + kynurenate  (mitochondrion)

11. 5-Hydroxyindoleacetaldehyde:oxygen oxidoreductase, EC 1.2.3.1
   h2o + o2 + 5-hydroxyindoleacetaldehyde → proton + hydrogen peroxide + 5-hydroxyindoleacetate  (cytosol)
   Genes: LOC100759157 or LOC100760212 or LOC100765484 or LOC113830655 or LOC100760504

12. 5-Hydroxyindoleacetaldehyde:NAD+ oxidoreductase Tryptophan metabolism EC:1.2.1.3
   h2o + nicotinamide adenine dinucleotide + 5-hydroxyindoleacetaldehyde ⇌ 2 proton + nicotinamide adenine dinucleotide - reduced + 5-hydroxyindoleacetate  (cytosol)
   Genes: Aldh7a1 or LOC100757658 or Aldh1b1

13. 5-Hydroxy-L-tryptophan:oxygen 2,3-dioxygenase (indole-decyclizing), EC 1.13.11.52
   o2 + 5-hydroxy-l-tryptophan → 5-hydroxy-n-formylkynurenine  (cytosol)
   Genes: Ido2 or Ido1

14. Arylformamidase
   h2o + 5-hydroxy-n-formylkynurenine → proton + formate + 5-hydroxykynurenine  (cytosol)
   Genes: Afmid

15. 5-Hydroxykynurenamine decarboxy-lyase, EC 4.1.1.28
   proton + 5-hydroxykynurenine → co2 + 5-hydroxykynurenamine  (cytosol)
   Genes: Ddc

16. 5-Hydroxykynurenamine:oxygen oxidoreductase(deaminating)(flavin-containing), EC 1.4.3.4
   o2 + 5-hydroxykynurenamine → ammonium + hydrogen peroxide + 4,6-dihydroxyquinoline  (cytosol)
   Genes: LOC100760815 or Maob

17. N-Formylanthranilate amidohydrolase
   h2o + n-formylanthranilate ⇌ proton + formate + anthranilate  (cytosol)
   Genes: Afmid

18. acetyl-CoA C-acetyltransferase, EC 2.3.1.9
   2 acetyl-coa ⇌ coenzyme a + acetoacetyl-coa  (cytosol)
   Genes: LOC100760000 or LOC103163371

19. acetyl-CoA C-acetyltransferase, mitochondrial
   2 acetyl-coa ⇌ coenzyme a + acetoacetyl-coa  (mitochondrion)
   Genes: (Hadha and Hadhb) or Acat1 or LOC103163371

20. 3-hydroxyacyl-CoA dehydrogenase (acetoacetyl-CoA) (mitochondria), EC 1.1.1.35
   proton + nicotinamide adenine dinucleotide - reduced + acetoacetyl-coa ⇌ nicotinamide adenine dinucleotide + (s)-3-hydroxybutanoyl-coa  (mitochondrion)
   Genes: Hsd17b10 or Hadh or (Hadha and Hadhb)

21. 3-hydroxyacyl-CoA dehydratase (3-hydroxybutanoyl-CoA) (mitochondria), EC 4.2.1.150, 4.2.1.17, 4.2.1.55
   (s)-3-hydroxybutanoyl-coa ⇌ h2o + crotonoyl-coa  (mitochondrion)
   Genes: Auh or (Hadha and Hadhb) or Echs1

22. Glutaryl Coenzyme A: (Acceptor) 2, 3-Oxidoreductase (Decarboxylating)
   proton + ubiquinone-10 + glutaryl coenzyme a ⇌ co2 + ubiquinol-10 + crotonoyl-coa  (mitochondrion)
   Genes: Gcdh

23. aldehyde dehydrogenase (indole-3-acetaldehyde, NAD), mitochondrial, EC 1.2.1.3
   h2o + nicotinamide adenine dinucleotide + indole 3 acetaldehyde c10h9no → 2 proton + nicotinamide adenine dinucleotide - reduced + indole 3 acetate c10h8no2  (mitochondrion)
   Genes: Aldh1b1 or Aldh4a1 or Aldh2

24. glutaryl-CoA dehydrogenase (mitochondria), EC 1.3.8.6, 1.3.99.7
   proton + flavin adenine dinucleotide oxidized + glutaryl coenzyme a → co2 + flavin adenine dinucleotide reduced + crotonoyl-coa  (mitochondrion)
   Genes: Gcdh

25. 3-hydroxyacyl-CoA dehydrogenase (acetoacetyl-CoA) (peroxisome), EC 1.1.1.35
   proton + nicotinamide adenine dinucleotide - reduced + acetoacetyl-coa ⇌ nicotinamide adenine dinucleotide + (s)-3-hydroxybutanoyl-coa  (peroxisome)
   Genes: Ehhadh or Hsd17b4

26. 3-hydroxyacyl-CoA dehydratase (3-hydroxybutanoyl-CoA) (perioxisome), EC 4.2.1.150, 4.2.1.17, 4.2.1.55
   (s)-3-hydroxybutanoyl-coa ⇌ h2o + crotonoyl-coa  (peroxisome)
   Genes: Ehhadh or Hsd17b4 or Ech1

27. L-Kynurenine:2-oxoglutarate aminotransferase, mitochondrial, EC 2.6.1.7
   2-oxoglutarate + l-kynurenine → l-glutamate(1-) + 4-(2-aminophenyl)-2,4-dioxobutanoate  (mitochondrion)
   Genes: Got2 or LOC100771752 or Kyat3 or Kyat1

28. L-Tryptophan decarboxy-lyase, EC 4.1.1.28
   proton + l-tryptophan → co2 + tryptamine cytosol  (cytosol)
   Genes: Ddc

29. Tryptamine:oxygen oxidoreductase(deaminating)(flavin-containing), EC 1.4.3.21, 1.4.3.22, 1.4.3.4
   h2o + o2 + tryptamine cytosol → ammonium + hydrogen peroxide + indole 3 acetaldehyde c10h9no  (cytosol)
   Genes: Maob or LOC100763954 or LOC100760815 or Aoc2

30. aldehyde dehydrogenase (indole-3-acetaldehyde, NAD), EC 1.2.1.3
   h2o + nicotinamide adenine dinucleotide + indole 3 acetaldehyde c10h9no → 2 proton + nicotinamide adenine dinucleotide - reduced + indole 3 acetate c10h8no2  (cytosol)
   Genes: LOC100756470 or LOC100757371 or Aldh7a1 or Aldh1a2 or LOC100757658 or Aldh3b2 or Aldh1a2 or LOC100755596 or LOC100761706 or LOC100768367 or LOC100768654 or Aldh1a2 or Aldh9a1 or Aldh1a3

31. Melatonin:oxygen 2,3-dioxygenase (indole-decyclizing), EC 1.13.11.52
   o2 + melatn c → formyl-n-acetyl-5-methoxykynurenamine  (cytosol)
   Genes: Ido2 or Ido1

32. RE2439
   4 proton + 3 melatn c + 4 superoxide anion ⇌ 2 h2o + 3 formyl-n-acetyl-5-methoxykynurenamine  (cytosol)

33. L-Tryptophan:oxygen 2,3-oxidoreductase (decyclizing), EC 1.13.11.11, 1.13.11.52
   o2 + l-tryptophan → l formylkynurenine c11h12n2o4  (cytosol)
   Genes: Tdo2 or Ido2 or Ido1

34. N-Formyl-L-kynurenine amidohydrolase, EC 3.5.1.9
   h2o + l formylkynurenine c11h12n2o4 → proton + formate + l-kynurenine  (cytosol)
   Genes: Afmid

35. kynureninase, EC 3.7.1.3
   h2o + l-kynurenine → proton + l-alanine + anthranilate  (cytosol)
   Genes: LOC100771448

36. L-Kynurenine:2-oxoglutarate aminotransferase, EC 2.6.1.7
   2-oxoglutarate + l-kynurenine → l-glutamate(1-) + 4-(2-aminophenyl)-2,4-dioxobutanoate  (cytosol)
   Genes: Aadat or Kyat1

37. L-Formylkynurenine hydrolase, EC 3.7.1.3
   h2o + l formylkynurenine c11h12n2o4 → proton + l-alanine + n-formylanthranilate  (cytosol)
   Genes: LOC100771448

Genes: Aadat, Kyat1, Got2, LOC100771752, Kyat3, LOC100759157, LOC100760212, LOC100765484, LOC113830655, LOC100760504, Aldh7a1, LOC100757658, Aldh1b1, Ido2, Ido1, Ddc, LOC100760815, Maob, LOC100760000, LOC103163371, Hadha, Hadhb, Acat1, LOC100756470, LOC100757371, Aldh1a2, Aldh3b2, LOC100755596, LOC100761706, LOC100768367, LOC100768654, Aldh9a1, Aldh1a3, Aldh4a1, Aldh2, Auh, Echs1, Afmid, Gcdh, Hsd17b10, Hadh, Ehhadh, Hsd17b4, LOC100771448, Tdo2, LOC100763954, Aoc2, Ech1